Miscellaneous in Escherichia coli 99 1781
Subsystem of AGORA2 Escherichia coli 99 1781, a genome-scale metabolic model of Escherichia coli 99 1781, version 2.01. It holds 16 reactions and 32 genes.

1. ADP:alpha-D-aldose-1-phosphate adenylyltransferase
   ADP + beta-L-Aldose 1-phosphate ⇌ ADP-aldose + phosphate  (cytosol)
   Genes: WP_001688672.1

2. Amide hydrolase
   Amide + H2O ⇌ R total + Ammonium  (cytosol)
   Genes: BC65_RS01585 or WP_001301638.1

3. cyclic 2,3-diphosphoglycerate synthase
   2,3-bisphosphonato-D-glycerate(5-) + ATP + H+ ⇌ ADP + Cyclic 2,3-bisphospho-D-glycerate + phosphate  (cytosol)
   Genes: WP_001219242.1 or BC65_RS07355

4. D-Glyceraldehyde 3-phosphate phosphatase
   L-arginine + Glyceraldehyde 3-phosphate ⇌ H+ + L-N2-(2-Carboxyethyl)arginine + phosphate  (cytosol)
   Genes: BC65_RS05115 or WP_000357265.1

5. Carboxylic Acid Dissociation, EC 4.2.1.1
   CO2 + H2O ⇌ H+ + Bicarbonate  (cytosol)
   Genes: (WP_000658652.1 or BC65_RS21225 or BC65_RS22370) or WP_000651595.1
   MetaNetX MNXR2856

6. Peptidylproline Cis-Trans-Isomerase, EC 5.2.1.8
   Peptidylproline-(Omega=0) ⇌ Peptidylproline-(Omega=180)  (cytosol)
   Genes: WP_000861334.1
   Rhea 16240; KEGG R04273

7. Aminoacyl-tRNA Aminoacylhydrolase, EC 3.1.1.29
   N-Substituted-Aminoacyl-tRNA + H2O → N-Substituted-Amino-Acid + tRNA  (cytosol)
   Genes: BC65_RS02250
   Rhea 54451; KEGG R04238

8. S-Adenosyl-L-Methionine:2- (3-Carboxy-3-Aminopropyl)-L-Histidine Methyltransferase, EC 2.1.1.98
   Peptide-2-[3-Carboxy-3-(Methylammonio)Propyl]-L-Histidine + S-Adenosyl-L-homocysteine + H+ ⇌ Peptide-2-(3-Carboxy-3-Aminopropyl)-L-Histidine + S-Adenosyl-L-methionine  (cytosol)
   Genes: WP_000068725.1 or BC65_RS17445 or WP_000838077.1
   Rhea 36422; KEGG R04481

9. alcohol:NAD+ oxidoreductase
   2-Hydroxymethylnaphthalene + NAD+ ⇌ 2-Naphthaldehyde + H+ + NADH  (cytosol)
   Genes: BC65_RS23630 or BC65_RS15690 or BC65_RS00030 or BC65_RS15565 or BC65_RS21285 or BC65_RS14300

10. alcohol:NAD+ oxidoreductase
   1-Hydroxymethylnaphthalene + NAD+ ⇌ 1-Naphthaldehyde + H+ + NADH  (cytosol)
   Genes: BC65_RS23630 or BC65_RS15690 or BC65_RS00030 or BC65_RS15565 or BC65_RS21285 or BC65_RS14300

11. Orthophosphoric-monoester phosphohydrolase (alkaline optimum)
   H2O + Phosphate monoester ⇌ H+ + alcohol + phosphate  (cytosol)
   Genes: WP_000114286.1 or WP_000985542.1

12. NAD+:peptide-diphthamide N-(ADP-D-ribosyl)transferase
   NAD+ + Peptide diphthamide ⇌ H+ + Nicotinamide + Peptide N-(ADP-D-ribosyl)diphthamide  (cytosol)
   Genes: BC65_RS23075 or WP_000477811.1

13. primary_alcohol:NAD+ oxidoreductase
   Primary alcohol + NAD+ ⇌ Aldehyde + H+ + NADH  (cytosol)
   Genes: BC65_RS15565 or BC65_RS00030 or BC65_RS15690 or BC65_RS23630 or BC65_RS14300 or BC65_RS21285

14. [Acetyl-CoA carboxylase] phosphate phosphohydrolase
   [Acetyl-CoA carboxylase] phosphate + H2O ⇌ [Acetyl-CoA carboxylase] + H+ + phosphate  (cytosol)
   Genes: WP_000482901.1 or WP_000057871.1

15. Peroxidase (Multiple Substrates), EC 1.11.1.21, 1.11.1.6, 1.11.1.7
   Hydrogen peroxide + methanol → formaldehyde + 2 H2O  (cytosol)
   Genes: (BC65_RS01650 or WP_000488340.1 or BC65_RS21665 or BC65_RS13055) or (BC65_RS01650 or BC65_RS21665)
   Rhea 30694; KEGG R00602; MetaNetX MNXR103159

16. Secondary_alcohol:NAD+ oxidoreductase
   Secondary alcohol + NAD+ ⇌ H+ + Ketone + NADH  (cytosol)
   Genes: BC65_RS14300 or BC65_RS21285 or BC65_RS15690 or BC65_RS23630 or BC65_RS15565 or BC65_RS00030